filtered-Reactions.tbl (DriesClose/Validation-PaRMMoSaHN): pentose phosphate pathway (non-oxidative branch) II
Organism: an organism or community that the file does not name
15 reactions and 4 genes.

- PPi + D-fructose-6-phosphate -> H+ + Phosphate + D-fructose-1,6-bisphosphate in the cytosol. diphosphate:D-fructose-6-phosphate 1-phosphotransferase (EC 2.7.1.90), encoded by NOEMGP_05550 or NOEMGP_15370. KEGG R00764; MetaNetX MNXR106672.
- D-fructose-1,6-bisphosphate <-> Glycerone-phosphate + Glyceraldehyde3-phosphate in the cytosol. D-fructose-1,6-bisphosphate D-glyceraldehyde-3-phosphate-lyase (glycerone-phosphate-forming) (EC 4.1.2.13, 4.1.2.7), encoded by NOEMGP_08645. KEGG R01068; MetaNetX MNXR99459.
- Sedoheptulose 1,7-bisphosphate <-> Glycerone-phosphate + D-Erythrose4-phosphate in the cytosol. Sedoheptulose 1,7-bisphosphate D-glyceraldehyde-3-phosphate-lyase (EC 4.1.2.13, 4.1.2.7), encoded by NOEMGP_08645. KEGG R01829; MetaNetX MNXR99461.
- D-fructose-1-phosphate <-> Glycerone-phosphate + D-Glyceraldehyde in the cytosol. D-Fructose 1-phosphate D-glyceraldehyde-3-phosphate-lyase (EC 4.1.2.13, 4.1.2.7), encoded by NOEMGP_08645. KEGG R02568; MetaNetX MNXR99460.
- 1,6-di-O-phosphonato-beta-D-fructofuranose <-> Glycerone-phosphate + Glyceraldehyde3-phosphate in the cytosol. beta-D-fructose-1,6-bisphosphate D-glyceraldehyde-3-phosphate-lyase (glycerone-phosphate-forming) (EC 4.1.2.13, 4.1.2.7), encoded by NOEMGP_08645.
- D-fructose-6-phosphate + Glyceraldehyde3-phosphate <-> D-Xylulose5-phosphate + D-Erythrose4-phosphate in the cytosol. D-Fructose 6-phosphate:D-glyceraldehyde-3-phosphate glycolaldehyde transferase (EC 2.2.1.1), encoded by NOEMGP_13215. KEGG R01067; MetaNetX MNXR106812.
- Glyceraldehyde3-phosphate + Sedoheptulose7-phosphate <-> ribose-5-phosphate + D-Xylulose5-phosphate in the cytosol. Sedoheptulose-7-phosphate:D-glyceraldehyde-3-phosphate glycolaldehyde transferase (EC 2.2.1.1), encoded by NOEMGP_13215. MetaNetX MNXR107105.
- ribose-5-phosphate + Aminofructose 6-phosphate <-> Sedoheptulose7-phosphate + Iminoerythrose 4-phosphate in the cytosol. sedoheptulose-7-phosphate:D-glyceraldehyde-3-phosphate glycolaldehydetransferase (EC 2.2.1.1), encoded by NOEMGP_13215. MetaNetX MNXR110376.
- TPP + Sedoheptulose7-phosphate <-> ribose-5-phosphate + 2-(1,2-Dihydroxyethyl)-TPP in the cytosol. D-Sedoheptulose-7-phosphate:thiamin diphosphate glycolaldehydetransferase (EC 2.2.1.1), encoded by NOEMGP_13215. MetaNetX MNXR110600.
- TPP + D-Xylulose5-phosphate <-> Glyceraldehyde3-phosphate + 2-(1,2-Dihydroxyethyl)-TPP in the cytosol. D-xylulose-5-phosphate:thiamin diphosphate glycolaldehydetransferase (EC 2.2.1.1), encoded by NOEMGP_13215. KEGG R06861; MetaNetX MNXR110598.
- Glyceraldehyde3-phosphate + Sedoheptulose7-phosphate <-> D-Xylulose5-phosphate + alpha-D-Ribose 5-phosphate in the cytosol. Sedoheptulose-7-phosphate:D-glyceraldehyde-3-phosphate glycolaldehyde transferase (EC 2.2.1.1), encoded by NOEMGP_13215.
- Glyceraldehyde3-phosphate + 6-O-phosphonato-beta-D-fructofuranose <-> D-Xylulose5-phosphate + D-Erythrose4-phosphate in the cytosol. beta-D-Fructose 6-phosphate:D-glyceraldehyde-3-phosphate glycolaldehyde transferase (EC 2.2.1.1), encoded by NOEMGP_13215.
- Aminofructose 6-phosphate + alpha-D-Ribose 5-phosphate <-> Sedoheptulose7-phosphate + Iminoerythrose 4-phosphate in the cytosol. sedoheptulose-7-phosphate:D-glyceraldehyde-3-phosphate glycolaldehydetransferase (EC 2.2.1.1), encoded by NOEMGP_13215.
- TPP + Sedoheptulose7-phosphate <-> 2-(1,2-Dihydroxyethyl)-TPP + alpha-D-Ribose 5-phosphate in the cytosol. D-Sedoheptulose-7-phosphate:thiamin diphosphate glycolaldehydetransferase (EC 2.2.1.1), encoded by NOEMGP_13215.
- PPi + 6-O-phosphonato-beta-D-fructofuranose -> H+ + Phosphate + 1,6-di-O-phosphonato-beta-D-fructofuranose in the cytosol. diphosphate:beta-D-fructose-6-phosphate 1-phosphotransferase (EC 2.7.1.90), encoded by NOEMGP_05550 or NOEMGP_15370.